SRR9206303.asm1 (Gibbons-Lab/2021_microbiome_course_data): Citric Acid Cycle
Organism: an organism or community that the file does not name
12 reactions and 12 genes.
The model file names no subsystems; reactions are grouped by the subsystem or pathway that their identifiers have in BiGG, VMH, KEGG or MetaCyc, so a group may be only a fragment of its pathway.

reaction | equation | compartment | EC | gene rule | PMID
Aconitate hydratase | Citrate <=> Isocitrate | cytosol | 4.2.1.3 | k141_83_36 or (k141_83_36 and k141_83_37) | -
Aconitase (half-reaction B, Isocitrate hydro-lyase) | Cis-Aconitate + H2O <=> Isocitrate | cytosol | 4.2.1.3 | k141_83_36 | -
Isocitrate dehydrogenase (NADP) | Isocitrate + NADP+ <=> 2-Oxoglutarate + CO2 + NADPH | cytosol | 1.1.1.42 | k141_83_34 | -
2-Oxogluterate dehydrogenase | 2-Oxoglutarate + CoA + NAD+ => CO2 + NADH + Succinyl-CoA | cytosol | 1.2.1.52, 1.2.4.2, 1.8.1.4, 2.3.1.61 | k141_25_1 or k141_42_120 or (k141_25_1 and k141_42_120) | -
MNXR84838 | 2-Oxoglutarate + CoA + 2 Oxidized ferredoxin => CO2 + 2 Reduced ferredoxin + H+ + Succinyl-CoA | cytosol | - | k141_66_7 and k141_66_8 | -
Aconitase (half-reaction A, Citrate hydro-lyase) | Citrate <=> Cis-Aconitate + H2O | cytosol | 4.2.1.3 | k141_83_36 | -
FRD | FADH2 + Fumarate => FAD + Succinate | cytosol | 1.3.5.1 | k141_78_56 | -
Fumarate reductase | Fumarate + Menaquinol 8 => Menaquinone 8 + Succinate | cytosol | - | k141_35_105 or k141_78_56 or (k141_35_105 and k141_78_56) | -
Fumarate reductase | 2-Demethylmenaquinol 8 + Fumarate => 2-Demethylmenaquinone 8 + Succinate | cytosol | 1.3.99.1 | k141_35_105 or k141_78_56 or (k141_35_105 and k141_78_56) | -
Fumarase | Fumarate + H2O <=> L-Malate | cytosol | 4.2.1.2 | k141_42_124 or k141_78_137 | -
Malate dehydrogenase | L-Malate + NAD+ <=> H+ + NADH + Oxaloacetate | cytosol | 1.1.1.299, 1.1.1.37 | k141_78_29 | -
Succinate dehydrogenase | FADH2 + Fumarate => FAD + Succinate | cytosol | 1.3.5.1 | k141_35_105 or k141_78_56 | -

Genes: k141_83_36, k141_83_37, k141_25_1, k141_42_120, k141_78_56, k141_35_105, k141_42_124, k141_78_137, k141_83_34, k141_66_7, k141_66_8, k141_78_29